One subsystem of AGORA2 Escherichia coli KTE46, a genome-scale metabolic model of Escherichia coli KTE46, version 2.01: 5 reactions and 10 genes.

- ATP + H+ + Propionate => Propinol adenylate + Diphosphate in the cytosol. Propanoate:CoA ligase (AMP-forming) irreversible, encoded by WP_000078206.1 or A1S1_RS02585.
- Propinol adenylate + CoA <=> AMP + H+ + Propanoyl-CoA in the cytosol. Propinol Adenylate:Coa Ligase (AMP-Forming) Ec:6.2.1.17 Ec:6.2.1.1, encoded by WP_000078206.1 or A1S1_RS02585.
- ATP + D-glycerate => 3-Phospho-D-glycerate + ADP + H+ in the cytosol. ATP:(R)-Glycerate 3-Phosphotransferase Ec:2.7.1.31, encoded by (A1S1_RS20620 or WP_000706584.1 or WP_001441901.1 or A1S1_RS01410) or (A1S1_RS11285 or WP_001296097.1 or A1S1_RS15270).
- Isocitrate + NADP+ <=> oxalatosuccinate(3-) + H+ + NADPH in the cytosol. Isocitrate:NADP+ Oxidoreductase (Decarboxylating) Ec:1.1.1.42, encoded by A1S1_RS17415.
- oxalatosuccinate(3-) + H+ => 2-Oxoglutarate + CO2 in the cytosol. Oxalosuccinate:NADP+ Oxidoreductase (Decarboxylating) Ec:1.1.1.42, encoded by A1S1_RS17415.

Subsystem: Unassigned